SRR9219846.asm1 (Gibbons-Lab/2021_microbiome_course_data): Lipids
Organism: an organism or community that the file does not name
9 reactions and 12 genes.
The model file names no subsystems; reactions are grouped by the subsystem or pathway that their identifiers have in BiGG, VMH, KEGG or MetaCyc, so a group may be only a fragment of its pathway.

reaction | equation | compartment | EC | gene rule | PMID
ACACT5r_1: Acetyl CoA C acyltransferase  decanoyl CoA | Acetyl-CoA + Decanoyl CoA <=> 3-Oxododecanoyl-CoA + CoA | cytosol | 2.3.1.16 | k141_99_90 | -
ACACT6r_1: Acetyl CoA C acyltransferase  dodecanoyl CoA | Acetyl-CoA + Dodecanoyl CoA n C120CoA <=> 3-Oxotetradecanoyl-CoA + CoA | cytosol | - | k141_99_90 | -
ACOAD4_1: Acyl CoA dehydrogenase  decanoyl CoA | Decanoyl CoA + NAD+ <=> Trans-Dec-2-enoyl-CoA + H+ + NADH | cytosol | 1.3.99.3 | k141_295_72 | -
ACOAD5_1: Acyl CoA dehydrogenase  dodecanoyl CoA | Dodecanoyl CoA n C120CoA + NAD+ <=> H+ + NADH + Trans Dodec 2 enoyl CoA | cytosol | - | k141_295_72 | -
ECOAH5_1: 3 hydroxyacyl CoA dehydratase  3 hydroxydodecanoyl CoA | (S)-3-Hydroxydodecanoyl-CoA <=> H2O + Trans Dodec 2 enoyl CoA | cytosol | 4.2.1.17, 4.2.1.74 | k141_146_5 or k141_25_6 | -
ACOAD7: Acyl-CoA dehydrogenase (hexadecanoyl-CoA) | NAD+ + Palmitoyl-CoA (n-C16:0CoA) <=> H+ + Trans-Hexadec-2-enoyl-CoA + NADH | cytosol | - | k141_214_80 or k141_295_72 | -
ECOAH1_1: 3 hydroxyacyl CoA dehydratase  3 hydroxybutanoyl CoA | S 3 Hydroxybutyryl CoA <=> Crotonoyl-CoA + H2O | cytosol | 4.2.1.150, 4.2.1.17, 4.2.1.55 | k141_146_5 or k141_25_6 | -
HACOADr: 3 hydroxyacyl CoA dehydrogenase | 3-Hydroxy-2-methylpropanoate + NAD+ => H+ + S Methylmalonate semialdehyde + NADH | cytosol | - | - | -
KAS2: B-ketoacyl synthetase (n-C14:0) | Acetyl-CoA + 17 H+ + 6 Malonyl CoA + 12 NADPH => 6 CO2 + 7 CoA + 5 H2O + 12 NADP+ + Tetradecanoate (n-C14:0) | cytosol | 2.3.1.41 | (k141_251_49 and k141_251_51 and k141_251_52 and k141_251_53 and k141_255_35) or (k141_251_49 and k141_251_51 and k141_251_52 and k141_251_53 and k141_258_77 and k141_29_46) | -